One subsystem of AGORA2 Enterococcus faecalis E1Sol, a genome-scale metabolic model of Enterococcus faecalis E1Sol, version 2.01: 25 reactions and 12 genes.

1. Chorismate pyruvate lyase, EC 4.1.3.40
   chorismate → 4-hydroxybenzoate + Pyruvate  (cytosol)
   MetaNetX MNXR1161

2. Hydroxybenzoate octaprenyltransferase, EC 2.5.1.39
   4-hydroxybenzoate + all-trans-Octaprenyl diphosphate → 3-Octaprenyl-4-hydroxybenzoate + Diphosphate  (cytosol)
   MetaNetX MNXR55621

3. Octaprenyl-hydroxybenzoate decarboxylase, EC 4.1.1.-
   3-Octaprenyl-4-hydroxybenzoate + proton → 2-Octaprenylphenol + Carbon dioxide  (cytosol)
   Genes: WP_002373664.1
   MetaNetX MNXR3978

4. 2-Octaprenylphenol hydroxylase (anaerobic)
   2-Octaprenylphenol + 2 ATP + 3 Water + Nicotinamide adenine dinucleotide → 2-Octaprenyl-6-hydroxyphenol + 2 ADP + 3 proton + Nicotinamide adenine dinucleotide - reduced + 2 hydrogenphosphate  (cytosol)
   MetaNetX MNXR3981

5. 2-octaprenyl-6-hydroxyphenol methylase, EC 2.1.1.222, 2.1.1.64
   2-Octaprenyl-6-hydroxyphenol + S-Adenosyl-L-methionine → 2-Octaprenyl-6-methoxyphenol + S-Adenosyl-L-homocysteine + proton  (cytosol)
   MetaNetX MNXR3953

6. 2-octaprenyl-6-methoxyphenol hydroxylase (anaerobic), EC 1.14.13.-
   2-Octaprenyl-6-methoxyphenol + 2 ATP + 3 Water + Nicotinamide adenine dinucleotide → 2-Octaprenyl-6-methoxy-1,4-benzoquinol + 2 ADP + 3 proton + Nicotinamide adenine dinucleotide - reduced + 2 hydrogenphosphate  (cytosol)

7. 2-Octaprenyl-6-methoxy-benzoquinol methylase, EC 2.1.1.201
   2-Octaprenyl-6-methoxy-1,4-benzoquinol + S-Adenosyl-L-methionine → 2-Octaprenyl-3-methyl-6-methoxy- 1,4-benzoquinol + S-Adenosyl-L-homocysteine + proton  (cytosol)
   MetaNetX MNXR69584

8. 2-Octaprenyl-3-methyl-6-methoxy-1,4-benzoquinol hydroxylase (anaerobic), EC 1.14.13.-
   2-Octaprenyl-3-methyl-6-methoxy- 1,4-benzoquinol + 2 ATP + 3 Water + Nicotinamide adenine dinucleotide → 2-Octaprenyl-3-methyl-5-hydroxy-6-methoxy-1,4-benzoquinol + 2 ADP + 3 proton + Nicotinamide adenine dinucleotide - reduced + 2 hydrogenphosphate  (cytosol)
   MetaNetX MNXR69587

9. 3-Dimethylubiquinonol 3-methyltransferase, EC 2.1.1.64
   2-Octaprenyl-3-methyl-5-hydroxy-6-methoxy-1,4-benzoquinol + S-Adenosyl-L-methionine → S-Adenosyl-L-homocysteine + proton + Ubiquinol-8  (cytosol)
   MetaNetX MNXR1632

10. S-adenosylmethione,2-demthylmenaquinone methyltransferase (menaquinone 7)
   S-Adenosyl-L-homocysteine + Menaquinol 7 + Nicotinamide adenine dinucleotide phosphate → 2-Demethylmenaquinone 7 + S-Adenosyl-L-methionine + Nicotinamide adenine dinucleotide phosphate - reduced  (cytosol)
   MetaNetX MNXR93929

11. 1,4-dihydroxy-2-naphthoate polyprenyltransferase, EC 2.5.1.74
   2-Demethylmenaquinone 7 + Carbon dioxide + Nicotinamide adenine dinucleotide - reduced + Diphosphate → 1,4-Dihydroxy-2-naphthoate + all-trans-Heptaprenyl diphosphate + Nicotinamide adenine dinucleotide  (cytosol)
   MetaNetX MNXR79883

12. 1,4-dihydroxy-2-naphthoate octaprenyltransferase (EC 2.5.1.74)
   1,4-Dihydroxy-2-naphthoate + Phytyl diphosphate ⇌ Carbon dioxide + Demethylphylloquinone + proton + Diphosphate  (cytosol)
   Genes: WP_002360016.1
   MetaNetX MNXR74896

13. 1,4-dihydroxy-2-naphthoate octaprenyltransferase
   1,4-Dihydroxy-2-naphthoate + all-trans-Octaprenyl diphosphate → 2-Demethylmenaquinone 8 + Carbon dioxide + proton + Diphosphate  (cytosol)
   Genes: 565647.5.30.peg or 565647.5.1466.peg

14. S-adenosylmethione:2-demthylmenaquinone methyltransferase (menaquinone 8)
   2-Demethylmenaquinone 8 + S-Adenosyl-L-methionine ⇌ S-Adenosyl-L-homocysteine + proton + Menaquinone 8  (cytosol)
   MetaNetX MNXR68360

15. 1,4-dihydroxy-2-naphthoate octaprenyltransferase, EC 2.5.1.74
   1,4-Dihydroxy-2-naphthoate + proton + all-trans-Octaprenyl diphosphate → 2-Demethylmenaquinol 8 + Carbon dioxide + Diphosphate  (cytosol)
   Genes: WP_002360016.1
   MetaNetX MNXR55224

16. S-adenosylmethione:2-demthylmenaquinole methyltransferase (menaquinone 8), EC 2.1.1.163
   2-Demethylmenaquinol 8 + S-Adenosyl-L-methionine → S-Adenosyl-L-homocysteine + proton + Menaquinol 8  (cytosol)
   MetaNetX MNXR710

17. 2 succinyl 6 hydroxy 2 4 cyclohexadiene 1 carboxylate synthase, EC 4.2.99.20, 2.2.1.9
   2-Oxoglutarate + proton + Isochorismate ⇌ 2-Succinyl-6-hydroxy-2,4-cyclohexadiene-1-carboxylate + Carbon dioxide + Pyruvate  (cytosol)
   MetaNetX MNXR27537

18. O-succinylbenzoate-CoA synthase, EC 4.2.1.-
   2-Succinyl-6-hydroxy-2,4-cyclohexadiene-1-carboxylate → Water + o-Succinylbenzoate  (cytosol)
   Genes: 565647.5.744.peg
   MetaNetX MNXR4945

19. o-succinylbenzoate-CoA ligase, EC 6.2.1.26
   ATP + Coenzyme A + o-Succinylbenzoate → AMP + Diphosphate + O-Succinylbenzoyl-CoA  (cytosol)
   Genes: 565647.5.740.peg
   MetaNetX MNXR4944

20. 1,4-dihydroxy-2-naphthoyl-CoA synthase
   proton + O-Succinylbenzoyl-CoA → 1,4-Dihydroxy-2-naphthoyl-CoA + Water  (cytosol)
   Genes: EFJG_RS09200

21. 1,4-dihydroxy-2-naphthoyl-CoA hydrolase
   1,4-Dihydroxy-2-naphthoyl-CoA + Water → Coenzyme A + 1,4-Dihydroxy-2-naphthoate + proton  (cytosol)
   Genes: 565647.5.738.peg

22. naphthoate synthase, EC 4.1.3.36
   O-Succinylbenzoyl-CoA → Coenzyme A + 1,4-Dihydroxy-2-naphthoate  (cytosol)
   Genes: 565647.5.739.peg
   MetaNetX MNXR3857

23. isochorismate synthase, EC 5.4.99.6
   chorismate ⇌ Isochorismate  (cytosol)
   Genes: 565647.5.741.peg
   MetaNetX MNXR3070

24. 2-succinyl-5-enolpyruvyl-6-hydroxy-3-cyclohexene-1-carboxylic-acid synthase, EC 2.2.1.9
   2-Oxoglutarate + proton + Isochorismate → 2-Succinyl-5-enolpyruvyl-6-hydroxy-3-cyclohexene-1-carboxylate + Carbon dioxide  (cytosol)
   Genes: 565647.5.742.peg
   MetaNetX MNXR57284

25. 2-succinyl-6-hydroxy-2,4-cyclohexadiene-1-carboxylate synthase, EC 4.2.99.20
   2-Succinyl-5-enolpyruvyl-6-hydroxy-3-cyclohexene-1-carboxylate → 2-Succinyl-6-hydroxy-2,4-cyclohexadiene-1-carboxylate + Pyruvate  (cytosol)
   Genes: 565647.5.743.peg
   MetaNetX MNXR57288

Genes: WP_002360016.1, 565647.5.30.peg, 565647.5.1466.peg, EFJG_RS09200, 565647.5.741.peg, 565647.5.738.peg, 565647.5.739.peg, WP_002373664.1, 565647.5.742.peg, 565647.5.743.peg, 565647.5.740.peg, 565647.5.744.peg

Subsystem: Ubiquinone and other terpenoid-quinone biosynthesis